MetaCyc:pyrimidine ribonucleosides salvage I in an organism or community that the file does not name
Subsystem of Model Exported from COBRA Toolbox (emilpaulitz/PCM), a genome-scale metabolic model of an organism or community that the file does not name. It holds 3 reactions and 3 genes.

- Adenosine 5-triphosphate + Cytidine → Adenosine 5-diphosphate + Cytidine 5-monophosphate + H+, proton in the chloroplast. ATP:cytidine 5'-phosphotransferase (EC 2.7.1.213, 2.7.1.48), encoded by lcl_OU466858.1_prot_CAH2045242.1_1247. Imported from aragem model, gpr from Uniprot
- H2O, water + H+, proton + Cytidine → Ammonia + Uridine in the chloroplast. cytidine aminohydrolase (EC 3.5.4.5), encoded by Potri.006G150600 or Potri.018G066400. Evidence and GPR from Uniprot or BRENDA
- Adenosine 5-triphosphate + Uridine → Adenosine 5-diphosphate + H+, proton + Uridine 5-phosphate in the chloroplast. ATP:uridine 5'-phosphotransferase (EC 2.7.1.213, 2.7.1.48), encoded by lcl_OU466858.1_prot_CAH2045242.1_1247. Imported from aragem model, gpr from Uniprot